AGORA2 Escherichia coli S17: Nucleotide interconversion
Organism: Escherichia coli S17
77 reactions and 48 genes.

1. 2,3-Cyclic UMP 3-nucleotidohydrolase, EC 3.1.4.16
   2,3-cyclic UMP(1-) + H2O => 3-UMP(2-) + H+  (cytosol)
   Genes: C201_RS02225

2. 2,3-Cyclic CMP 3-nucleotidohydrolase, EC 3.1.4.16
   2,3-Cyclic CMP + H2O => 3-cmp + H+  (cytosol)
   Genes: C201_RS02225

3. 2,3-Cyclic AMP 3-nucleotidohydrolase, EC 3.1.4.16
   2,3-Cyclic AMP + H2O => 3-AMP(2-) + H+  (cytosol)
   Genes: C201_RS02225

4. 2,3-Cyclic GMP 3-nucleotidohydrolase, EC 3.1.4.16
   2,3-Cyclic GMP + H2O => 3-GMP + H+  (cytosol)
   Genes: C201_RS02225

5. Adenylate Kinase, EC 2.7.4.3
   AMP + ATP <=> 2 ADP  (cytosol)
   Genes: 1227813.3.410_17.peg

6. adenylate kinase (Inorganic triphosphate), EC 2.7.4.3
   AMP + triphosphate(5-) <=> ADP + Diphosphate  (cytosol)
   Genes: C201_RS19725

7. Adentylate Kinase (GTP), EC 2.7.4.10, 2.7.4.4
   AMP + GTP <=> ADP + GDP  (cytosol)
   Genes: 1227813.3.410_17.peg

8. Adenylate Cyclase, EC 4.6.1.1
   ATP => 3,5-cyclic AMP(1-) + Diphosphate  (cytosol)
   Genes: (C201_RS04260 or C201_RS07910) or (C201_RS07910 or C201_RS04260)

9. ADPribose Diphosphatase, EC 3.6.1.13
   ADPribose + H2O => AMP + 2 H+ + alpha-D-Ribose 5-phosphate  (cytosol)
   Genes: C201_RS08005

10. AMP nucleosidase, EC 3.2.2.4
   AMP + H2O => Adenine + alpha-D-Ribose 5-phosphate  (cytosol)
   Genes: C201_RS13090

11. adenine deaminase, EC 3.5.4.2
   Adenine + H2O + H+ => Hypoxanthine + Ammonium  (cytosol)
   Genes: C201_RS04935

12. hypoxanthine dehydrogenase, EC 1.17.1.4
   H2O + Hypoxanthine + NAD+ => H+ + NADH + Xanthine  (cytosol)
   Genes: C201_RS20580 or C201_RS08825 or C201_RS08820 or C201_RS08815

13. Purine-Nucleoside Phosphorylase (Xanthosine), EC 2.4.2.-, 2.4.2.1
   phosphate + xanthosine <=> alpha-D-Ribose 1-phosphate + Xanthine  (cytosol)
   Genes: C201_RS01460 or C201_RS11005

14. Purine-Nucleoside Phosphorylase (Adenosine), EC 2.4.2.1
   Adenosine + phosphate <=> Adenine + alpha-D-Ribose 1-phosphate  (cytosol)
   Genes: C201_RS01460 or C201_RS11005

15. Ap4A hydrolase, EC 3.6.1.41
   P(1),P(4)-bis(5-adenosyl) tetraphosphate(4-) + H2O => 2 ADP + 2 H+  (cytosol)
   Genes: C201_RS21550

16. 3, 5-Bisphosphate Nucleotidase, EC 3.1.3.7, 3.1.3.97
   H2O + adenosine 3,5-bismonophosphate(4-) => AMP + phosphate  (cytosol)
   Genes: C201_RS02220

17. ATPcytidine 5-Phosphotransferase, EC 2.7.1.213, 2.7.1.48
   ATP + Cytidine => ADP + CMP + H+  (cytosol)
   Genes: C201_RS12690

18. cytidine kinase (GTP), EC 2.7.1.213, 2.7.1.48
   Cytidine + GTP => CMP + GDP + H+  (cytosol)
   Genes: C201_RS12690

19. Cytidylate Kinase (CMP), EC 2.7.4.14, 2.7.4.25
   ATP + CMP <=> ADP + CDP  (cytosol)
   Genes: C201_RS17910

20. adenylate kinase (CTP)
   AMP + CTP <=> ADP + CDP  (cytosol)
   Genes: 1227813.3.410_17.peg

21. Nucleoside-Diphosphate Kinase (ATP:CDP), EC 2.7.4.6
   ATP + CDP <=> ADP + CTP  (cytosol)
   Genes: C201_RS10475

22. dCTP deaminase, EC 3.5.4.13
   CTP + H2O + H+ => Ammonium + UTP  (cytosol)
   Genes: C201_RS12695

23. CTP Synthase (NH3), EC 6.3.4.2
   ATP + Ammonium + UTP => ADP + CTP + 2 H+ + phosphate  (cytosol)
   Genes: C201_RS09230

24. ribonucleoside-triphosphate reductase (CTP), EC 1.17.4.2
   CTP + Reduced thioredoxin => dCTP + H2O + Oxidized thioredoxin  (cytosol)
   Genes: C201_RS02115

25. adenylate kinase (dCTP)
   AMP + dCTP <=> ADP + dCDP  (cytosol)
   Genes: 1227813.3.410_17.peg

26. Cytidylate Kinase (dCMP), EC 2.7.4.13, 2.7.4.14, 2.7.4.25
   ATP + dCMP <=> ADP + dCDP  (cytosol)
   Genes: C201_RS17910

27. Nucleoside-Diphosphate Kinase (ATP:dCDP), EC 2.7.4.6
   ATP + dCDP <=> ADP + dCTP  (cytosol)
   Genes: C201_RS10475

28. dCTP deaminase, EC 3.5.4.13
   dCTP + H2O + H+ => dUTP + Ammonium  (cytosol)
   Genes: C201_RS12695

29. adenylate kinase (dUTP)
   AMP + dUTP <=> ADP + dUDP  (cytosol)
   Genes: 1227813.3.410_17.peg

30. Nucleoside-Diphosphate Kinase (ATP:dUDP), EC 2.7.4.6
   ATP + dUDP <=> ADP + dUTP  (cytosol)
   Genes: C201_RS10475

31. UTPcytidine 5-phosphotransferase, EC 2.7.1.48
   Cytidine + UTP => CMP + H+ + UDP  (cytosol)
   Genes: C201_RS12690

32. Nucleoside-Diphosphate Kinase (ATP:UDP), EC 2.7.4.6
   ATP + UDP <=> ADP + UTP  (cytosol)
   Genes: 1227813.3.2339_16.peg

33. ribonucleoside-triphosphate reductase (UTP), EC 1.17.4.2
   Reduced thioredoxin + UTP => dUTP + H2O + Oxidized thioredoxin  (cytosol)
   Genes: C201_RS02115

34. Uridine triphosphate:AMP phosphotransferase, EC 2.7.4.10
   AMP + UTP <=> ADP + UDP  (cytosol)
   Genes: 1227813.3.410_17.peg

35. Ribonucleoside-Diphosphate Reductase (CDP), EC 1.17.4.1
   CDP + Reduced thioredoxin => dCDP + H2O + Oxidized thioredoxin  (cytosol)
   Genes: C201_RS11855 or (C201_RS09755 and C201_RS09760 and C201_RS09750) or C201_RS11860

36. Deoxyguanylate Kinase (dGMP:ATP), EC 2.7.4.12, 2.7.4.13, 2.7.4.8
   ATP + dGMP <=> ADP + dGDP  (cytosol)
   Genes: C201_RS02840 or C201_RS05035

37. adenylate kinase (dGTP)
   AMP + dGTP <=> ADP + dGDP  (cytosol)
   Genes: 1227813.3.410_17.peg

38. Nucleoside-Diphosphate Kinase (ATP:dGDP), EC 2.7.4.6
   ATP + dGDP <=> ADP + dGTP  (cytosol)
   Genes: C201_RS10475

39. Deoxyuridine Kinase (ATP:Deoxyuridine), EC 2.7.1.145, 2.7.1.21
   ATP + Deoxyuridine => ADP + dUMP + H+  (cytosol)
   Genes: C201_RS16315

40. Thymidylate Synthase, EC 2.1.1.45
   dUMP + 5,10-Methylenetetrahydrofolate => 7,8-Dihydrofolate + dTMP  (cytosol)
   Genes: 1227813.3.2635_20.peg

41. DTMP Kinase, EC 2.7.4.12, 2.7.4.13, 2.7.4.9
   ATP + dTMP => ADP + dTDP  (cytosol)
   Genes: C201_RS16990

42. adenylate kinase (dTTP)
   AMP + dTTP <=> ADP + dTDP  (cytosol)
   Genes: 1227813.3.410_17.peg

43. Nucleoside-Diphosphate Kinase (ATP:dTDP), EC 2.7.4.6
   ATP + dTDP <=> ADP + dTTP  (cytosol)
   Genes: C201_RS10475

44. Deoxyuridine Phosphorylase, EC 2.4.2.1, 2.4.2.2, 2.4.2.3, 2.4.2.4
   Deoxyuridine + phosphate <=> 2-Deoxy-D-ribose 1-phosphate + uracil  (cytosol)
   Genes: C201_RS01460

45. guanosine-5-triphosphate,3-diphosphate diphosphatase, EC 3.6.1.40
   Guanosine 3-diphosphate 5-triphosphate + H2O => H+ + phosphate + Guanosine 3,5-bis(diphosphate)  (cytosol)
   Genes: C201_RS04405

46. guanosine-3,5-bis(diphosphate) 3-diphosphatase, EC 3.1.7.2
   H2O + Guanosine 3,5-bis(diphosphate) => GDP + Diphosphate  (cytosol)
   Genes: C201_RS05025 or C201_RS09210

47. Inosine hydrolase, EC 3.2.2.8
   H2O + Inosine => Hypoxanthine + D-ribose  (cytosol)
   Genes: C201_RS12225 or C201_RS21650

48. Nucleoside-Diphosphate Kinase (ATP:GDP), EC 2.7.4.6
   ATP + GDP <=> ADP + GTP  (cytosol)
   Genes: C201_RS10475

49. 5-Nucleotidase (dAMP), EC 3.1.3.5, 3.1.3.89
   dAMP(2-) + H2O => 2-deoxyadenosine + phosphate  (cytosol)
   Genes: C201_RS19695

50. Deoxyadenosine Deaminase, EC 3.5.4.4
   2-deoxyadenosine + H2O + H+ => Deoxyinosine + Ammonium  (cytosol)
   Genes: C201_RS14820

51. 5-Nucleotidase (AMP), EC 3.1.3.5
   AMP + H2O => Adenosine + phosphate  (cytosol)
   Genes: C201_RS19695

52. 5-Nucleotidase (dGMP), EC 3.1.3.5, 3.1.3.89
   dGMP + H2O => Deoxyguanosine + phosphate  (cytosol)
   Genes: C201_RS19695

53. Ribonucleoside-Diphosphate Reductase (ADP), EC 1.17.4.1
   ADP + Reduced thioredoxin => dADP + H2O + Oxidized thioredoxin  (cytosol)
   Genes: C201_RS11855 or (C201_RS09760 and C201_RS09755 and C201_RS09750) or C201_RS11860

54. adenylate kinase (dATP)
   AMP + dATP <=> ADP + dADP  (cytosol)
   Genes: 1227813.3.410_17.peg

55. guanylate kinase (GMPdATP), EC 2.7.4.8
   dATP + GMP <=> dADP + GDP  (cytosol)
   Genes: C201_RS02840 or C201_RS05035

56. Nucleoside-Diphosphate Kinase (ATP:dADP), EC 2.7.4.6
   ATP + dADP <=> ADP + dATP  (cytosol)
   Genes: C201_RS10475

57. ATP:AMP Phosphotransferase Ec:2.7.4.11
   ATP + dAMP(2-) <=> ADP + dADP  (cytosol)
   Genes: C201_RS19725

58. Ribonucleoside-Diphosphate Reductase (GDP), EC 1.17.4.1
   GDP + Reduced thioredoxin => dGDP + H2O + Oxidized thioredoxin  (cytosol)
   Genes: C201_RS11855 or (C201_RS09755 and C201_RS09760 and C201_RS09750) or C201_RS11860

59. Ribonucleoside-Diphosphate Reductase (UDP), EC 1.17.4.1
   Reduced thioredoxin + UDP => dUDP + H2O + Oxidized thioredoxin  (cytosol)
   Genes: C201_RS11855 or (C201_RS09750 and C201_RS09755 and C201_RS09760) or C201_RS11860

60. ribonucleoside-triphosphate reductase (ATP), EC 1.17.4.2
   ATP + Reduced thioredoxin => dATP + H2O + Oxidized thioredoxin  (cytosol)
   Genes: C201_RS02115

61. ribonucleoside-triphosphate reductase (GTP), EC 1.17.4.2
   GTP + Reduced thioredoxin => dGTP + H2O + Oxidized thioredoxin  (cytosol)
   Genes: C201_RS02115

62. Sulfate Adenylyltransferase, EC 2.7.7.4
   ATP + H+ + sulfate => 5-adenylyl sulfate(2-) + Diphosphate  (cytosol)
   Genes: 1227813.3.2556_9.peg or 1227813.3.2557_10.peg

63. Adenylyl-Sulfate Kinase, EC 2.7.1.25
   5-adenylyl sulfate(2-) + ATP => ADP + H+ + Phosphoadenosine phosphosulfate  (cytosol)
   Genes: 1227813.3.2555.peg

64. Thymidine Kinase (ATP:Thymidine), EC 2.7.1.145, 2.7.1.21
   ATP + Thymidine => ADP + dTMP + H+  (cytosol)
   Genes: C201_RS16315

65. UMP Kinase, EC 2.7.4.14, 2.7.4.22, 2.7.4.4
   ATP + UMP <=> ADP + UDP  (cytosol)

66. Adenylosuccinate Synthase, EC 6.3.4.4
   L-aspartate + GTP + IMP => N6-(1,2-Dicarboxyethyl)-AMP + GDP + 2 H+ + phosphate  (cytosol)
   Genes: 1227813.3.3999.peg

67. ITPcytidine 5-phosphotransferase, EC 2.7.4.14
   Cytidine + ITP(3-) => CMP + H+ + IDP(3-)  (cytosol)
   Genes: C201_RS17910

68. Nucleoside-Diphosphate Kinase (ATP:IDP), EC 2.7.4.6
   ATP + IDP(3-) <=> ADP + ITP(3-)  (cytosol)
   Genes: C201_RS10475

69. Guanylate Kinase (GMP:ATP), EC 2.7.4.8
   ATP + GMP <=> ADP + GDP  (cytosol)
   Genes: C201_RS02840 or C201_RS05035

70. GMP Reductase, EC 1.7.1.7
   GMP + 2 H+ + NADPH => IMP + NADP+ + Ammonium  (cytosol)
   Genes: 1227813.3.90.peg

71. IMP Dehydrogenase, EC 1.1.1.205
   H2O + IMP + NAD+ => H+ + NADH + Xanthosine 5-phosphate  (cytosol)
   Genes: 1227813.3.2327_19.peg

72. GMP Synthase, EC 6.3.5.2
   ATP + L-glutamine + H2O + Xanthosine 5-phosphate => AMP + L-glutamate + GMP + 2 H+ + Diphosphate  (cytosol)
   Genes: 1227813.3.2328_17.peg

73. 5-Nucleotidase (GMP), EC 3.1.3.5
   GMP + H2O => Guanosine + phosphate  (cytosol)
   Genes: C201_RS19695

74. Guanosine ribohydrolase, EC 3.2.2.1
   Guanosine + H2O => Guanine + D-ribose  (cytosol)
   Genes: C201_RS12225 or C201_RS21650

75. guanosine kinase, EC 2.7.1.73
   ATP + Guanosine => ADP + GMP + H+  (cytosol)
   Genes: C201_RS19710

76. 5-Nucleotidase (XMP), EC 3.1.3.5
   H2O + Xanthosine 5-phosphate => phosphate + xanthosine  (cytosol)
   Genes: C201_RS19695

77. Xanthosine hydrolase, EC 3.2.2.8
   H2O + xanthosine => D-ribose + Xanthine  (cytosol)
   Genes: C201_RS21650 or C201_RS12225